One subsystem of Path2Models BMID000000141826, a genome-scale metabolic model of Desulfotomaculum carboxydivorans (strain DSM 14880 / VKM B-2319 / CO-1-SRB): 11 reactions and 21 genes.
The model assigns no subsystems; reactions are grouped by the KEGG pathway of their KEGG reaction, so a group may be only a fragment of its pathway. Arrows are two-way because the pipeline did not curate directions.

1. L-Isoleucine:oxygen oxidoreductase (deaminating), EC 1.4.3.2
   H2O + L-isoleucine zwitterion + dioxygen <-> NH4(+) + hydrogen peroxide + (S)-3-methyl-2-oxovalerate  (intracellular)
   Genes: Desca_1525

2. L-Isoleucine:2-oxoglutarate aminotransferase, EC 2.6.1.42, 2.6.1.67
   2-oxoglutarate + L-isoleucine zwitterion <-> (S)-3-methyl-2-oxovalerate + L-glutamate  (intracellular)
   Genes: Desca_1525 or MetaCyc_GHXC_1583_MONOMER

3. R07603, EC 1.2.4.4
   2 H(+) + (S)-3-methyl-2-oxovalerate + Thiamine diphosphate <-> CO(2) + 2-Methyl-1-hydroxybutyl-TPP  (intracellular)
   Genes: Desca_0146 or Desca_0393

4. R07604, EC 1.2.4.4
   H(+) + [Dihydrolipoyllysine-residue (2-methylpropanoyl)transferase] S-(2-methylbutanoyl)dihydrolipoyllysine + Thiamine diphosphate <-> 2-Methyl-1-hydroxybutyl-TPP + Enzyme N6-(lipoyl)lysine  (intracellular)
   Genes: Desca_0146 or Desca_0393

5. enzyme N6-(dihydrolipoyl)lysine:NAD+ oxidoreductase, EC 1.8.1.4
   H(+) + NADH(2-) + Enzyme N6-(lipoyl)lysine <-> dihydrolipoylprotein + NAD(+)  (intracellular)
   Genes: Desca_0146 or Desca_0393 or Desca_0033 or Desca_0034 or Desca_0035 or Desca_0036 or Desca_1321 or Desca_1322 or Desca_1323 or Desca_1324 or Desca_2082 or Desca_2083 or Desca_2084 or Desca_2085 or Desca_0770 or Desca_0771

6. (S)-2-methylbutanoyl-CoA:enzyme N6-(dihydrolipoyl)lysine S-(2-methylbutanoyl)transferase, EC 2.3.1.168
   dihydrolipoylprotein + 2-methylbutanoyl-CoA <-> CoA + [Dihydrolipoyllysine-residue (2-methylpropanoyl)transferase] S-(2-methylbutanoyl)dihydrolipoyllysine  (intracellular)
   Genes: Desca_0146 or Desca_0393

7. L-leucine:NAD+ oxidoreductase (deaminating), EC 1.4.1.9
   H(+) + NADH(2-) + NH4(+) + 4-methyl-2-oxopentanoate <-> L-leucine zwitterion + H2O + NAD(+)  (intracellular)
   Genes: Desca_1525

8. L-Leucine:2-oxoglutarate aminotransferase, EC 2.6.1.42, 2.6.1.6, 2.6.1.67
   4-methyl-2-oxopentanoate + L-glutamate <-> L-leucine zwitterion + 2-oxoglutarate  (intracellular)
   Genes: Desca_1525 or MetaCyc_GHXC_1583_MONOMER

9. L-Valine:2-oxoglutarate aminotransferase, EC 2.6.1.42, 2.6.1.6
   3-methyl-2-oxobutanoate + L-glutamate <-> L-valine zwitterion + 2-oxoglutarate  (intracellular)
   Genes: Desca_1525 or MetaCyc_GHXC_1583_MONOMER

10. L-Valine:NAD+ oxidoreductase(deaminating), EC 1.4.1.23, 1.4.1.9
   H(+) + NADH(2-) + NH4(+) + 3-methyl-2-oxobutanoate <-> L-valine zwitterion + H2O + NAD(+)  (intracellular)
   Genes: Desca_1525

11. 3-methyl-2-oxobutanoate:ferredoxin oxidoreductase (decarboxylating;CoA-2-methylpropanoylating), EC 1.2.7.7
   H(+) + CO(2) + reduced ferredoxin + isobutyryl-CoA <-> CoA + oxidized ferredoxin + 3-methyl-2-oxobutanoate  (intracellular)
   Genes: MetaCyc_GHXC_48_MONOMER or MetaCyc_GHXC_2157_MONOMER or MetaCyc_GHXC_2159_MONOMER

Genes: Desca_0146, Desca_0393, Desca_0033, Desca_0034, Desca_0035, Desca_0036, Desca_1321, Desca_1322, Desca_1323, Desca_1324, Desca_2082, Desca_2083, Desca_2084, Desca_2085, Desca_0770, Desca_0771, Desca_1525, MetaCyc_GHXC_1583_MONOMER, MetaCyc_GHXC_48_MONOMER, MetaCyc_GHXC_2157_MONOMER, MetaCyc_GHXC_2159_MONOMER

Subsystem: Valine, leucine and isoleucine degradation